Path2Models BMID000000140255: Galactose metabolism
Organism: Acinetobacter baumannii (strain ACICU)
5 reactions and 7 genes.
The model assigns no subsystems; reactions are grouped by the KEGG pathway of their KEGG reaction, so a group may be only a fragment of its pathway. Arrows are two-way because the pipeline did not curate directions.

1. alpha-D-Glucose 1-phosphate 1,6-phosphomutase, EC 5.4.2.10, 5.4.2.2, 5.4.2.5, 5.4.2.6, 5.4.2.8
   alpha-D-glucose 6-phosphate(2-) ⇌ alpha-D-glucose 1-phosphate(2-)  (intracellular)
   Genes: ACICU_00838

2. UTP:alpha-D-glucose-1-phosphate uridylyltransferase, EC 2.7.7.9
   H(+) + diphosphate(3-) + UDP-D-glucose(2-) ⇌ H(+) + UTP (3-) + alpha-D-glucose 1-phosphate(2-)  (intracellular)
   Genes: ACICU_00088 or MetaCyc_GI27_93_MONOMER

3. UDP-glucose:alpha-D-galactose-1-phosphate uridylyltransferase, EC 2.7.7.12
   alpha-D-galactose 1-phosphate(2-) + UDP-D-glucose(2-) ⇌ alpha-D-glucose 1-phosphate(2-) + UDP-alpha-D-galactose  (intracellular)

4. UDP-glucose 4-epimerase, EC 5.1.3.2
   UDP-D-glucose(2-) ⇌ UDP-alpha-D-galactose  (intracellular)
   Genes: ACICU_00091 or ACICU_02113 or MetaCyc_GI27_96_MONOMER or MetaCyc_GI27_2151_MONOMER

5. UTP:alpha-D-galactose-1-phosphate uridylyltransferase, EC 2.7.7.10
   H(+) + diphosphate(3-) + UDP-alpha-D-galactose ⇌ H(+) + UTP (3-) + alpha-D-galactose 1-phosphate(2-)  (intracellular)
   Genes: MetaCyc_GI27_93_MONOMER